1496.6002.PATRIC.KEGGprot.bhi (csbl/cdifficile_diet_interactions): Transport
Organism: an organism or community that the file does not name
38 reactions.
The model file names no subsystems; reactions are grouped by the subsystem or pathway that their identifiers have in BiGG, VMH, KEGG or MetaCyc, so a group may be only a fragment of its pathway.

1. nitrite Reductase (Menaquinole-8, periplasm)
   H+ [extracellular] + Nitrite [extracellular] + 3 Menaquinol 8 [extracellular] → 3 Menaquinone 8 [cytosol] + 2 H2O [cytosol] + NH3 [cytosol]

2. Trithionate Reductase
   Trithionate [extracellular] + Menaquinol 8 [extracellular] ⇌ Sulfite [cytosol] + H2S2O3 [cytosol] + Menaquinone 8 [cytosol]

3. TRANS-RXN0-240.cp
   BIOT [extracellular] ⇌ BIOT [cytosol]

4. Riboflavin permease
   Riboflavin [extracellular] ⇌ Riboflavin [cytosol]

5. L-tyrosine transport via diffusion (extracellular to periplasm)
   L-Tyrosine [extracellular] ⇌ L-Tyrosine [cytosol]

6. Hypoxanthine transport via diffusion (extracellular to periplasm)
   HYXN [extracellular] ⇌ HYXN [cytosol]

7. manganese transport in via permease (no H+)
   Mn2+ [extracellular] ⇌ Mn2+ [cytosol]

8. Cotransport of L-histidine and H+
   2 L-Histidine [extracellular] + 2 H+ [extracellular] ⇌ 2 H+ [cytosol] + 2 L-Histidine [cytosol]

9. Trans-Rxnbwi-115362.Ce.Maizeexp.Val_Val
   L-Valine [extracellular] ⇌ L-Valine [cytosol]

10. Cotransport of L-methionine and H+
   2 L-Methionine [extracellular] + 2 H+ [extracellular] ⇌ 2 L-Methionine [cytosol] + 2 H+ [cytosol]

11. Folate Transport (Plasma Membrane)
   Folate [extracellular] ⇌ Folate [cytosol]

12. Mannose-6-phosphate transport via phosphate antiport (periplasm)
   D-mannose-6-phosphate [extracellular] + 2 Phosphate [extracellular] ⇌ 2 Phosphate [cytosol] + D-mannose-6-phosphate [cytosol]

13. MAN6P transport in/out via proton symport
   D-mannose-6-phosphate [extracellular] + H+ [extracellular] ⇌ H+ [cytosol] + D-mannose-6-phosphate [cytosol]

14. calcium (Ca+2) transport via diffusion (extracellular to periplasm)
   Ca2+ [extracellular] ⇌ Ca2+ [cytosol]

15. L-arginine transport via diffusion
   L-Arginine [extracellular] ⇌ L-Arginine [cytosol]

16. sodium independent glutamine/arginine exchange
   L-Arginine [extracellular] + L-Glutamine [extracellular] ⇌ L-Arginine [cytosol] + L-Glutamine [cytosol]

17. sodium proton antiporter (H:NA is 1.5)
   3 H+ [extracellular] + 2 Na+ [extracellular] ⇌ 3 H+ [cytosol] + 2 Na+ [cytosol]

18. cytosine transport via diffusion (extracellular to periplasm)
   Cytosine [extracellular] ⇌ Cytosine [cytosol]

19. Chloride/Proton Antiport
   2 Cl- [extracellular] + H+ [extracellular] ⇌ H+ [cytosol] + 2 Cl- [cytosol]

20. tryptophan uptake
   L-Tryptophan [extracellular] ⇌ L-Tryptophan [cytosol]

21. Cotransport of L-phenylalanine and H+
   2 L-Phenylalanine [extracellular] + 2 H+ [extracellular] ⇌ 2 L-Phenylalanine [cytosol] + 2 H+ [cytosol]

22. Cotransport of L-leucine and H+
   2 H+ [extracellular] + 2 L-Leucine [extracellular] ⇌ 2 H+ [cytosol] + 2 L-Leucine [cytosol]

23. L-isoleucine transport via diffusion (extracellular to periplasm)
   L-Isoleucine [extracellular] ⇌ L-Isoleucine [cytosol]

24. magnesium transport in/out via permease (no H+), EC 1.A.35.-.-
   Mg [extracellular] ⇌ Mg [cytosol]

25. RXN0-5267.cp
   4 H+ [extracellular] ⇌ 4 H+ [cytosol]

26. -
   L-Proline [extracellular] + L-Glutamate [extracellular] ⇌ L-Glutamate [cytosol] + L-Proline [cytosol]

27. Aspartate-glutamate transporter
   L-Glutamate [extracellular] + L-Aspartate [extracellular] ⇌ L-Glutamate [cytosol] + L-Aspartate [cytosol]

28. cobalt (Co+2) transport via diffusion (extracellular to periplasm)
   Co2+ [extracellular] ⇌ Co2+ [cytosol]

29. Nicotinamide Transport
   Nicotinamide [extracellular] ⇌ Nicotinamide [cytosol]

30. sucrose transport transport via diffusion (extracellular to periplasm)
   Sucrose [extracellular] ⇌ Sucrose [cytosol]

31. L-lysine transport via diffusion (extracellular to periplasm)
   L-Lysine [extracellular] ⇌ L-Lysine [cytosol]

32. Pyridoxine active transporter
   H2O [cytosol] + ATP [cytosol] + Pyridoxol [extracellular] → ADP [cytosol] + Phosphate [cytosol] + H+ [cytosol] + Pyridoxol [cytosol]

33. Trans-Rxnbwi-115637.Ce.Maizeexp.Asn_Asn
   H+ [extracellular] + L-Asparagine [extracellular] ⇌ H+ [cytosol] + L-Asparagine [cytosol]

34. Cotransport of L-alanine and H+
   2 L-Alanine [extracellular] + 2 H+ [extracellular] ⇌ 2 L-Alanine [cytosol] + 2 H+ [cytosol]

35. Cotransport of L-serine and H+
   2 L-Serine [extracellular] + 2 H+ [extracellular] ⇌ 2 L-Serine [cytosol] + 2 H+ [cytosol]

36. Trans-Rxnbwi-115637.Ce.Maizeexp.Thr_Thr
   H+ [extracellular] + L-Threonine [extracellular] ⇌ H+ [cytosol] + L-Threonine [cytosol]

37. Cotransport of L-cysteine and H+
   2 H+ [extracellular] + 2 L-Cysteine [extracellular] ⇌ 2 H+ [cytosol] + 2 L-Cysteine [cytosol]

38. Cotransport of L-glycine and H+
   2 Glycine [extracellular] + 2 H+ [extracellular] ⇌ 2 Glycine [cytosol] + 2 H+ [cytosol]